AGORA 1.03 Actinomyces georgiae DSM 6843: CoA synthesis
Organism: Actinomyces georgiae DSM 6843
12 reactions and 11 genes.

- apoprotein + CoA => acyl carrier protein + H+ + adenosine 3,5-bismonophosphate(4-) in the cytosol. acyl-carrier protein synthase (EC 2.7.8.7), encoded by g.207006.CDS.223 or g.207006.CDS.1625.
- ATP + pantetheine <=> ADP + H+ + Pantetheine 4-phosphate in the cytosol. ATP:Pantothenate 4-Phosphotransferase, encoded by g.207006.CDS.1671 or g.207006.CDS.54.
- ATP + H+ + Pantetheine 4-phosphate => Dephospho-CoA + Diphosphate in the cytosol. Phosphopantetheine Adenylyltransferase (Ec 2.7.7.3), encoded by g.207006.CDS.1253.
- ATP + Dephospho-CoA => ADP + CoA + H+ in the cytosol. Dephospho Coenzyme A Kinase (EC 2.7.1.24), encoded by g.207006.CDS.1461.
- 2-Dehydropantoate <=> 3-methyl-2-oxobutanoate + formaldehyde in the cytosol. 2 dehydropantoate formaldehyde lyase 3 methyl 2 oxobutanoate forming, encoded by g.207006.CDS.1162.
- 3-methyl-2-oxobutanoate + H2O + 5,10-Methylenetetrahydrofolate => 2-Dehydropantoate + 5,6,7,8-Tetrahydrofolate in the cytosol. 3-methyl-2-oxobutanoate hydroxymethyltransferase (EC 2.1.2.11), encoded by g.207006.CDS.1028 or g.207006.CDS.1162.
- 2-Dehydropantoate + H+ + NADPH <=> NADP+ + (R)-Pantoate in the cytosol. 2 dehydropantoate 2 reductase, encoded by g.207006.CDS.1513.
- beta-alanine + ATP + (R)-Pantoate => AMP + H+ + (R)-Pantothenate + Diphosphate in the cytosol. pantothenate synthase (EC 6.3.2.1), encoded by g.207006.CDS.695.
- ATP + (R)-Pantothenate => D-4-Phosphopantothenate + ADP + H+ in the cytosol. Pantothenate Kinase (EC 2.7.1.33), encoded by (g.207006.CDS.54 or g.207006.CDS.1671) or (g.207006.CDS.1671 or g.207006.CDS.54).
- D-4-Phosphopantothenate + ATP + L-cysteine => N-((R)-4-Phosphopantothenoyl)-L-cysteine + AMP + H+ + Diphosphate in the cytosol. Phosphopantothenate-Cysteine Ligase (EC 6.3.2, 6.3.2.5), encoded by g.207006.CDS.1935.
- N-((R)-4-Phosphopantothenoyl)-L-cysteine + H+ => CO2 + Pantetheine 4-phosphate in the cytosol. Phosphopantothenoylcysteine Decarboxylase (EC 4.1.1.36), encoded by g.207006.CDS.1935 and g.207006.CDS.1935.
- D-4-Phosphopantothenate + CTP + L-cysteine => N-((R)-4-Phosphopantothenoyl)-L-cysteine + CMP + H+ + Diphosphate in the cytosol. (R)-4-Phosphopantothenate:L-Cysteine Ligase Ec:6.3.2.5, encoded by g.207006.CDS.1935.

Genes: g.207006.CDS.1162, g.207006.CDS.223, g.207006.CDS.1625, g.207006.CDS.1461, g.207006.CDS.1513, g.207006.CDS.1028, g.207006.CDS.695, g.207006.CDS.54, g.207006.CDS.1671, g.207006.CDS.1935, g.207006.CDS.1253